One subsystem of EMBL GEMs Acinetobacter junii 65, a genome-scale metabolic model of Acinetobacter junii 65: 53 reactions and 38 genes.
The model file names no subsystems; reactions are grouped by the subsystem or pathway that their identifiers have in BiGG, VMH, KEGG or MetaCyc, so a group may be only a fragment of its pathway.

- H+ [extracellular space] + 2-Phosphoglycolate [extracellular space] <=> 2-Phosphoglycolate [cytosol] + H+ [cytosol]. 2 Phosphoglycolate transport inout via proton symport, no gene assigned.
- 4-Hydroxy-L-threonine [extracellular space] <=> 4-Hydroxy-L-threonine [periplasm]. 4-hydroxy-L-threonine transport, encoded by WP_075696477.1.
- 4-Aminobenzoate [extracellular space] <=> 4-Aminobenzoate [cytosol]. 4 aminobenzoate extracellular to cytosol, no gene assigned.
- Putrescine [cytosol] + Agmatine [periplasm] <=> Agmatine [cytosol] + Putrescine [periplasm]. Agmatine/putrescine antiporter (periplasm), encoded by WP_005402697.1.
- L-Arabinose [extracellular space] + H+ [extracellular space] <=> L-Arabinose [cytosol] + H+ [cytosol]. L-arabinose transport via proton symport, no gene assigned.
- L-Aspartate [extracellular space] + H+ [extracellular space] <=> L-Aspartate [cytosol] + H+ [cytosol]. L aspartate reversible transport via proton symport, encoded by WP_075696718.1.
- Beta-Alanine [extracellular space] + H+ [extracellular space] => Beta-Alanine [cytosol] + H+ [cytosol]. Beta Alanine transport in via proton symport, encoded by WP_075696012.1.
- R R 2 3 Butanediol [cytosol] <=> R R 2 3 Butanediol [extracellular space]. R R  butanediol transport, no gene assigned.
- Cadmium [cytosol] + H+ [extracellular space] + Potassium [extracellular space] => H+ [cytosol] + Potassium [cytosol] + Cadmium [extracellular space]. Cadminum transport out via antiport, encoded by WP_042891749.1.
- Citrate [extracellular space] + H+ [extracellular space] + Mn2+ [extracellular space] => Citrate [cytosol] + H+ [cytosol] + Mn2+ [cytosol]. Citrate transport in via Mn complex, no gene assigned.
- H+ [extracellular space] + Chromate [cytosol] => H+ [cytosol] + Chromate [extracellular space]. Chromate transport out via proton antiport, encoded by WP_002123392.1.
- ATP [cytosol] + Cu2+ [cytosol] + H2O [cytosol] => ADP [cytosol] + H+ [cytosol] + Phosphate [cytosol] + Cu2+ [extracellular space]. Copper export via ATPase (EC 3.6.3.4), encoded by WP_075696232.1.
- H+ [extracellular space] + Diacetyl [cytosol] => H+ [cytosol] + Diacetyl [extracellular space]. Diacetyl transport out via proton antiport, no gene assigned.
- D-Alanine [extracellular space] + H+ [extracellular space] <=> D-Alanine [cytosol] + H+ [cytosol]. D-alanine transport via proton symport, encoded by H2677_RS12285 or H2677_RS04630 or WP_004959901.1.
- H+ [extracellular space] + D-Serine [extracellular space] <=> H+ [cytosol] + D-Serine [cytosol]. D-serine transport via proton symport, encoded by WP_004959901.1.
- Ethanolamine [extracellular space] + H+ [extracellular space] => Ethanolamine [cytosol] + H+ [cytosol]. Ethanolamine transport inout via proton symport, encoded by WP_075696647.1.
- ATP [cytosol] + H2O [cytosol] + Fe2+ [extracellular space] => ADP [cytosol] + Fe2+ [cytosol] + H+ [cytosol] + Phosphate [cytosol]. Iron (II) transport via ABC system, encoded by WP_004953081.1.
- Fumarate [extracellular space] + H+ [extracellular space] <=> Fumarate [cytosol] + H+ [cytosol]. Fumarate reversible transport via symport, encoded by WP_075696718.1.
- L-Glutamate [extracellular space] + H+ [extracellular space] <=> L-Glutamate [cytosol] + H+ [cytosol]. L glutamate transport via proton symport  reversible, encoded by WP_075696718.1.
- L-Glutamate [extracellular space] + Sodium [extracellular space] => L-Glutamate [cytosol] + Sodium [cytosol]. Na+/glutamate symport, encoded by WP_075696670.1 or WP_075696762.1.
- Glycine betaine [extracellular space] + H+ [extracellular space] <=> Glycine betaine [cytosol] + H+ [cytosol]. Glycine betaine transport via proton symport, reversible, no gene assigned.
- H+ [periplasm] + Hexadecanoate (n-C16:0) [periplasm] => H+ [cytosol] + Hexadecanoate (n-C16:0) [cytosol]. Hexadecanoate transport via proton symport, encoded by WP_042891488.1 or WP_075696124.1.
- H+ [extracellular space] + L-Histidine [extracellular space] <=> H+ [cytosol] + L-Histidine [cytosol]. L histidine reversible transport via proton symport, encoded by WP_004909664.1 or H2677_RS04395 or WP_005402697.1.
- H+ [extracellular space] + L-Isoleucine [extracellular space] <=> H+ [cytosol] + L-Isoleucine [cytosol]. L isoleucine reversible transport via proton symport, encoded by WP_004962146.1.
- Potassium [extracellular space] => Potassium [cytosol]. Potassium transport via uniport (facilitated diffusion), encoded by WP_004962361.1.
- H+ [extracellular space] + L-Leucine [extracellular space] <=> H+ [cytosol] + L-Leucine [cytosol]. L leucine reversible transport via proton symport, encoded by WP_004962146.1.
- L-Leucine [periplasm] + Sodium [periplasm] <=> L-Leucine [cytosol] + Sodium [cytosol]. L-leucine transport in via sodium symport, encoded by WP_004962146.1.
- H+ [extracellular space] + L-Malate [extracellular space] <=> H+ [cytosol] + L-Malate [cytosol]. L malate reversible transport via proton symport, encoded by WP_075696718.1.
- Magnesium [extracellular space] => Magnesium [cytosol]. Magnesium transport in/out via permease (no H+), encoded by WP_042891899.1 or WP_075696722.1.
- Sodium [cytosol] + 2 H+ [extracellular space] => 2 H+ [cytosol] + Sodium [extracellular space]. Sodium proton antiporter (H:NA is 2), encoded by WP_075696852.1.
- H+ [periplasm] + Ammonium [periplasm] => H+ [cytosol] + Ammonium [cytosol]. Ammonia ireversible transport (periplasm), encoded by WP_075696100.1.
- ATP [cytosol] + H2O [cytosol] + Nickel [extracellular space] => ADP [cytosol] + H+ [cytosol] + Nickel [cytosol] + Phosphate [cytosol]. Nickel transport via ABC system (EC 3.6.3.24), no gene assigned.
- Nitrate [cytosol] + H+ [extracellular space] => H+ [cytosol] + Nitrate [extracellular space]. Nitrate transport in via proton symport, no gene assigned.
- H+ [periplasm] + Undecaprenyl diphosphate galactose-rhamnose-mannose-abequose-acetyl [cytosol] => H+ [cytosol] + Undecaprenyl diphosphate galactose-rhamnose-mannose-abequose-acetyl [periplasm]. O-antigen unit (O5) translocase, no gene assigned.
- Undecaprenyl diphosphate galactose-rhamnose-mannose-abequose-acetyl [periplasm] => Undecaprenyl diphosphate galactose-rhamnose-mannose-abequose-acetyl [extracellular space]. O-antigen unit (O5) translocase, no gene assigned.
- H+ [periplasm] + Octadecanoate (n-C18:0) [periplasm] => H+ [cytosol] + Octadecanoate (n-C18:0) [cytosol]. Octadecanoate transport via proton symport, encoded by WP_004960630.1.
- H+ [periplasm] + Octadecenoate (n-C18:1) [periplasm] => H+ [cytosol] + Octadecenoate (n-C18:1) [cytosol]. Octadecenoate transport via proton symport, encoded by WP_004960630.1.
- H+ [extracellular space] + L-Phenylalanine [extracellular space] <=> H+ [cytosol] + L-Phenylalanine [cytosol]. L phenylalanine reversible transport via proton symport, encoded by WP_005402697.1.
- ATP [cytosol] + H2O [cytosol] + Phosphate [extracellular space] => ADP [cytosol] + H+ [cytosol] + 2 Phosphate [cytosol]. Phosphate transport via ABC system (EC 3.6.3.27), encoded by WP_004912527.1 or (WP_004912527.1 and pstC and WP_042891118.1 and WP_075696692.1).
- H+ [extracellular space] + Shikimate [extracellular space] <=> H+ [cytosol] + Shikimate [cytosol]. SKMt2, encoded by WP_004908848.1.
- H+ [extracellular space] + Sulfate [extracellular space] => H+ [cytosol] + Sulfate [cytosol]. Sulfate transport in via proton symport, encoded by WP_004909772.1 or WP_075696428.1.
- ATP [cytosol] + H2O [cytosol] + Spermidine [extracellular space] => ADP [cytosol] + H+ [cytosol] + Phosphate [cytosol] + Spermidine [cytosol]. Spermidine transport via ABC system (EC 3.6.3.31), no gene assigned.
- Sulfur [extracellular space] <=> Sulfur [cytosol]. Sulfur diffusion, spontaneous (no gene).
- ATP [cytosol] + H2O [cytosol] + Sulfate [extracellular space] => ADP [cytosol] + H+ [cytosol] + Phosphate [cytosol] + Sulfate [cytosol]. Sulfate transport via ABC system (EC 3.6.3.25), encoded by WP_075696428.1.
- ATP [cytosol] + H2O [cytosol] + Taurine [extracellular space] => ADP [cytosol] + H+ [cytosol] + Phosphate [cytosol] + Taurine [cytosol]. Taurine transport via ABC system (EC 3.6.3.36), encoded by WP_075696248.1 and WP_075696249.1 and WP_075696250.1.
- H+ [extracellular space] + L-Tryptophan [extracellular space] <=> H+ [cytosol] + L-Tryptophan [cytosol]. L tryptophan reversible transport via proton symport, encoded by WP_005402697.1.
- ATP [cytosol] + H2O [cytosol] + Thiosulfate [extracellular space] => ADP [cytosol] + H+ [cytosol] + Phosphate [cytosol] + Thiosulfate [cytosol]. Thiosulfate transport via ABC system (EC 3.6.3.25), encoded by WP_075696428.1.
- H+ [extracellular space] + L-Tyrosine [extracellular space] <=> H+ [cytosol] + L-Tyrosine [cytosol]. L tyrosine reversible transport via proton symport, encoded by WP_005402697.1.
- H+ [extracellular space] + Uracil [extracellular space] => H+ [cytosol] + Uracil [cytosol]. Uracil transport in via proton symport, encoded by H2677_RS00175.
- H+ [extracellular space] + Urate [extracellular space] <=> H+ [cytosol] + Urate [cytosol]. Urate permease, encoded by WP_039047256.1.
- H+ [extracellular space] + L-Valine [extracellular space] <=> H+ [cytosol] + L-Valine [cytosol]. L valine reversible transport via proton symport, encoded by WP_004962146.1.
- H+ [extracellular space] + Xanthine [extracellular space] => H+ [cytosol] + Xanthine [cytosol]. Xanthine transport in via proton symport, encoded by WP_039047007.1 or WP_039047256.1.
- Zinc [cytosol] + H+ [extracellular space] + Potassium [extracellular space] => H+ [cytosol] + Potassium [cytosol] + Zinc [extracellular space]. Zinc transport out via antiport, encoded by WP_042891749.1.

Genes: WP_075696477.1, WP_005402697.1, WP_075696718.1, WP_075696012.1, WP_042891749.1, WP_002123392.1, WP_075696232.1, H2677_RS12285, H2677_RS04630, WP_004959901.1, WP_075696647.1, WP_004953081.1, WP_075696670.1, WP_075696762.1, WP_042891488.1, WP_075696124.1, WP_004909664.1, H2677_RS04395, WP_004962146.1, WP_004962361.1, WP_042891899.1, WP_075696722.1, WP_075696852.1, WP_075696100.1, WP_004960630.1, WP_004912527.1, pstC, WP_042891118.1, WP_075696692.1, WP_004908848.1, WP_004909772.1, WP_075696428.1, WP_075696248.1, WP_075696249.1, WP_075696250.1, H2677_RS00175, WP_039047256.1, WP_039047007.1

Subsystem: Transport